A KEGG organism pathway
Organism: Pseudoalteromonas maricaloris SCSIO 43202 (Prokaryotes > Bacteria > other Gammaproteobacteria > Pseudoalteromonas) (part 2 of 8)
Genes are placed on KEGG's reference pathway by orthology. The organism may not use every step.

[Reaction sequence 6]
Step 2: D-Glucono-1,5-lactone 6-phosphate <=> 6-Phospho-D-gluconate. D-Glucono-1,5-lactone 6-phosphate + H2O <=> 6-Phospho-D-gluconate (R02035, EC 3.1.1.31). Catalysed by 6-phosphogluconolactonase: pgl (CTT31_06780).
Step 3: 6-Phospho-D-gluconate <=> D-Ribulose 5-phosphate. 6-Phospho-D-gluconate + NADP+ <=> D-Ribulose 5-phosphate + CO2 + NADPH + H+ (R01528, EC 1.1.1.44). Catalysed by 6-phosphogluconate dehydrogenase: CTT31_08485. Alternatively: 6-Phospho-D-gluconate + NAD+ <=> D-Ribulose 5-phosphate + CO2 + NADH + H+ (R10221, EC 1.1.1.343). Catalysed by 6-phosphogluconate dehydrogenase: CTT31_08485.
Step 4: D-Ribulose 5-phosphate <=> D-Xylulose 5-phosphate (R01529, EC 5.1.3.1). Catalysed by ribulose-phosphate 3-epimerase: CTT31_01860.
Step 5: From the product of step 3: D-Ribulose 5-phosphate <=> D-Ribose 5-phosphate. D-Ribose 5-phosphate <=> D-Ribulose 5-phosphate (R01056, EC 5.3.1.6). Catalysed by ribose 5-phosphate isomerase A: CTT31_13985.
Step 6: D-Ribose 5-phosphate + D-Xylulose 5-phosphate <=> Sedoheptulose 7-phosphate + D-Glyceraldehyde 3-phosphate. Sedoheptulose 7-phosphate + D-Glyceraldehyde 3-phosphate <=> D-Ribose 5-phosphate + D-Xylulose 5-phosphate (R01641, EC 2.2.1.1). Catalysed by transketolase: CTT31_12875, CTT31_12880, tkt (CTT31_14420).
Step 7: Sedoheptulose 7-phosphate + D-Glyceraldehyde 3-phosphate <=> D-Erythrose 4-phosphate + D-Fructose 6-phosphate (R08575, EC 2.2.1.2). Catalysed by transaldolase: tal (CTT31_13780).
Step 8: D-Erythrose 4-phosphate + D-Xylulose 5-phosphate <=> D-Fructose 6-phosphate + D-Glyceraldehyde 3-phosphate. D-Fructose 6-phosphate + D-Glyceraldehyde 3-phosphate <=> D-Erythrose 4-phosphate + D-Xylulose 5-phosphate (R01067, EC 2.2.1.1). Catalysed by transketolase: CTT31_12875, CTT31_12880, tkt.
Step 9: D-Fructose 6-phosphate <=> alpha-D-Glucose 6-phosphate. alpha-D-Glucose 6-phosphate <=> D-Fructose 6-phosphate (R13199, EC 5.3.1.9). Catalysed by glucose-6-phosphate isomerase: CTT31_06770.
Step 10: alpha-D-Glucose 6-phosphate <=> beta-D-Glucose 6-phosphate (R02739, EC 5.1.3.15, 5.3.1.9). Catalysed by glucose-6-phosphate 1-epimerase: CTT31_17555; glucose-6-phosphate isomerase: CTT31_06770.

[Reaction sequence 7]
Step 1: Pyruvate <=> (S)-2-Acetolactate. (S)-2-Acetolactate + CO2 <=> 2 Pyruvate (R00226, EC 2.2.1.6). Catalysed by acetolactate synthase I/II/III large subunit: CTT31_01315, CTT31_21200; acetolactate synthase I/III small subunit: CTT31_21205; acetolactate synthase II small subunit: CTT31_01320.
Step 2: (S)-2-Acetolactate <=> 3-Hydroxy-3-methyl-2-oxobutanoic acid (R05071, EC 1.1.1.86). Catalysed by ketol-acid reductoisomerase: CTT31_10840.
Step 3: 3-Hydroxy-3-methyl-2-oxobutanoic acid => (R)-2,3-Dihydroxy-3-methylbutanoate. (R)-2,3-Dihydroxy-3-methylbutanoate + NADP+ <=> 3-Hydroxy-3-methyl-2-oxobutanoic acid + NADPH + H+ (R04440, EC 1.1.1.86). Catalysed by ketol-acid reductoisomerase: CTT31_10840.
- Alternative to steps 2-3: (S)-2-Acetolactate => (R)-2,3-Dihydroxy-3-methylbutanoate. (R)-2,3-Dihydroxy-3-methylbutanoate + NADP+ <=> (S)-2-Acetolactate + NADPH + H+ (R04439, EC 1.1.1.86). Catalysed by ketol-acid reductoisomerase: CTT31_10840.
Step 4: (R)-2,3-Dihydroxy-3-methylbutanoate <=> 3-Methyl-2-oxobutanoic acid. (R)-2,3-Dihydroxy-3-methylbutanoate <=> 3-Methyl-2-oxobutanoic acid + H2O (R04441, EC 4.2.1.9). Catalysed by dihydroxy-acid dehydratase: CTT31_01330.
Step 5: 3-Methyl-2-oxobutanoic acid <=> L-Valine. L-Valine + 2-Oxoglutarate <=> 3-Methyl-2-oxobutanoic acid + L-Glutamate (R01214, EC 2.6.1.42). Catalysed by branched-chain amino acid aminotransferase: CTT31_01325, CTT31_07295.
Step 6: New starting compound: 2-Oxobutanoate <=> (S)-2-Aceto-2-hydroxybutanoate. Pyruvate + 2-Oxobutanoate <=> (S)-2-Aceto-2-hydroxybutanoate + CO2 (R08648, EC 2.2.1.6). Catalysed by acetolactate synthase I/II/III large subunit: CTT31_01315, CTT31_21200; acetolactate synthase I/III small subunit: CTT31_21205; acetolactate synthase II small subunit: CTT31_01320.
Step 7: (S)-2-Aceto-2-hydroxybutanoate <=> (R)-3-Hydroxy-3-methyl-2-oxopentanoate (R05069, EC 1.1.1.86). Catalysed by ketol-acid reductoisomerase: CTT31_10840.
Step 8: (R)-3-Hydroxy-3-methyl-2-oxopentanoate => (R)-2,3-Dihydroxy-3-methylpentanoate. (R)-2,3-Dihydroxy-3-methylpentanoate + NADP+ <=> (R)-3-Hydroxy-3-methyl-2-oxopentanoate + NADPH + H+ (R05068, EC 1.1.1.86). Catalysed by ketol-acid reductoisomerase: CTT31_10840.
Step 9: (R)-2,3-Dihydroxy-3-methylpentanoate <=> (S)-3-Methyl-2-oxopentanoic acid. (R)-2,3-Dihydroxy-3-methylpentanoate <=> (S)-3-Methyl-2-oxopentanoic acid + H2O (R05070, EC 4.2.1.9). Catalysed by dihydroxy-acid dehydratase: CTT31_01330.
Step 10: (S)-3-Methyl-2-oxopentanoic acid <=> L-Isoleucine. L-Isoleucine + 2-Oxoglutarate <=> (S)-3-Methyl-2-oxopentanoic acid + L-Glutamate (R02199, EC 2.6.1.42). Catalysed by branched-chain amino acid aminotransferase: CTT31_01325, CTT31_07295.

[Reaction sequence 8]
Step 1: L-Glutamate <=> L-Glutamyl-tRNA(Glu). tRNA(Glu) + L-Glutamate + ATP <=> L-Glutamyl-tRNA(Glu) + Diphosphate + AMP (R05578, EC 6.1.1.17). Catalysed by glutamyl-tRNA synthetase: CTT31_03500.
Step 2: L-Glutamyl-tRNA(Glu) <=> (S)-4-Amino-5-oxopentanoate. L-Glutamyl-tRNA(Glu) + NADPH + H+ <=> (S)-4-Amino-5-oxopentanoate + tRNA(Glu) + NADP+ (R04109, EC 1.2.1.70). Catalysed by glutamyl-tRNA reductase: CTT31_03915.
Step 3: (S)-4-Amino-5-oxopentanoate <=> 5-Aminolevulinate. 5-Aminolevulinate <=> (S)-4-Amino-5-oxopentanoate (R02272, EC 5.4.3.8). Catalysed by glutamate-1-semialdehyde 2,1-aminomutase: CTT31_05870, hemL (CTT31_13940).
Step 4: 5-Aminolevulinate <=> Porphobilinogen. 2 5-Aminolevulinate <=> Porphobilinogen + 2 H2O (R00036, EC 4.2.1.24). Catalysed by porphobilinogen synthase: CTT31_17355.
Step 5: Porphobilinogen <=> Hydroxymethylbilane. 4 Porphobilinogen + H2O <=> Hydroxymethylbilane + 4 Ammonia (R00084, EC 2.5.1.61). Catalysed by hydroxymethylbilane synthase: CTT31_00425.
Step 6: Hydroxymethylbilane <=> Uroporphyrinogen III. Hydroxymethylbilane <=> Uroporphyrinogen III + H2O (R03165, EC 4.2.1.75). Catalysed by uroporphyrinogen III methyltransferase / synthase: CTT31_00430.
Step 7: Uroporphyrinogen III <=> Coproporphyrinogen III. Uroporphyrinogen III <=> Coproporphyrinogen III + 4 CO2 (R03197, EC 4.1.1.37). Catalysed by uroporphyrinogen decarboxylase: CTT31_01050.
Step 8: Coproporphyrinogen III <=> Protoporphyrinogen IX. Coproporphyrinogen III + Oxygen <=> Protoporphyrinogen IX + 2 CO2 + 2 H2O (R03220, EC 1.3.3.3). Catalysed by coproporphyrinogen III oxidase: CTT31_00130. Alternatively: Coproporphyrinogen III + 2 S-Adenosyl-L-methionine <=> Protoporphyrinogen IX + 2 CO2 + 2 L-Methionine + 2 5'-Deoxyadenosine (R06895, EC 1.3.98.3). Catalysed by oxygen-independent coproporphyrinogen III oxidase: hemN (CTT31_01675).
Step 9: Protoporphyrinogen IX <=> Protoporphyrin. Protoporphyrinogen IX + 3 Acceptor <=> Protoporphyrin + 3 Reduced acceptor (R12605, EC 1.3.99.-). Catalysed by protoporphyrinogen IX oxidase: CTT31_13930.
Step 10: Protoporphyrin <=> Heme. Protoporphyrin + Fe2+ <=> Heme + 2 H+ (R00310, EC 4.98.1.1). Catalysed by protoporphyrin/coproporphyrin ferrochelatase: CTT31_20575.

[Reaction sequence 9]
Step 1: 5-Phospho-alpha-D-ribose 1-diphosphate <=> 1-(5-Phospho-D-ribosyl)-ATP. 1-(5-Phospho-D-ribosyl)-ATP + Diphosphate <=> ATP + 5-Phospho-alpha-D-ribose 1-diphosphate (R01071, EC 2.4.2.17). Catalysed by ATP phosphoribosyltransferase: CTT31_21100.
Step 2: 1-(5-Phospho-D-ribosyl)-ATP <=> Phosphoribosyl-AMP. 1-(5-Phospho-D-ribosyl)-ATP + H2O <=> Phosphoribosyl-AMP + Diphosphate (R04035, EC 3.6.1.31). Catalysed by phosphoribosyl-AMP cyclohydrolase / phosphoribosyl-ATP pyrophosphohydrolase: CTT31_21135.
Step 3: Phosphoribosyl-AMP <=> 5-(5-Phospho-D-ribosylaminoformimino)-1-(5-phosphoribosyl)-imidazole-4-carboxamide. Phosphoribosyl-AMP + H2O <=> 5-(5-Phospho-D-ribosylaminoformimino)-1-(5-phosphoribosyl)-imidazole-4-carboxamide (R04037, EC 3.5.4.19). Catalysed by phosphoribosyl-AMP cyclohydrolase / phosphoribosyl-ATP pyrophosphohydrolase: CTT31_21135.
Step 4: 5-(5-Phospho-D-ribosylaminoformimino)-1-(5-phosphoribosyl)-imidazole-4-carboxamide <=> N-(5'-Phospho-D-1'-ribulosylformimino)-5-amino-1-(5''-phospho-D-ribosyl)-4-imidazolecarboxamide (R04640, EC 5.3.1.16). Catalysed by phosphoribosylformimino-5-aminoimidazole carboxamide ribotide isomerase: CTT31_21125.
Step 5: N-(5'-Phospho-D-1'-ribulosylformimino)-5-amino-1-(5''-phospho-D-ribosyl)-4-imidazolecarboxamide <=> D-erythro-1-(Imidazol-4-yl)glycerol 3-phosphate. N-(5'-Phospho-D-1'-ribulosylformimino)-5-amino-1-(5''-phospho-D-ribosyl)-4-imidazolecarboxamide + L-Glutamine <=> D-erythro-1-(Imidazol-4-yl)glycerol 3-phosphate + 1-(5'-Phosphoribosyl)-5-amino-4-imidazolecarboxamide + L-Glutamate (R04558, EC 4.3.2.10). Catalysed by imidazole glycerol-phosphate synthase subunit HisF: CTT31_21130; imidazole glycerol-phosphate synthase subunit HisH: hisH (CTT31_21120).
Step 6: D-erythro-1-(Imidazol-4-yl)glycerol 3-phosphate <=> 3-(Imidazol-4-yl)-2-oxopropyl phosphate. D-erythro-1-(Imidazol-4-yl)glycerol 3-phosphate <=> 3-(Imidazol-4-yl)-2-oxopropyl phosphate + H2O (R03457, EC 4.2.1.19). Catalysed by imidazoleglycerol-phosphate dehydratase / histidinol-phosphatase: CTT31_21115.
Step 7: 3-(Imidazol-4-yl)-2-oxopropyl phosphate <=> L-Histidinol phosphate. L-Histidinol phosphate + 2-Oxoglutarate <=> 3-(Imidazol-4-yl)-2-oxopropyl phosphate + L-Glutamate (R03243, EC 2.6.1.9). Catalysed by histidinol-phosphate aminotransferase: hisC (CTT31_11280), CTT31_21110.
Step 8: L-Histidinol phosphate <=> L-Histidinol. L-Histidinol phosphate + H2O <=> L-Histidinol + Orthophosphate (R03013, EC 3.1.3.15). Catalysed by imidazoleglycerol-phosphate dehydratase / histidinol-phosphatase: CTT31_21115.
Step 9: L-Histidinol <=> L-Histidinal. L-Histidinol + NAD+ <=> L-Histidinal + NADH + H+ (R03012, EC 1.1.1.23). Catalysed by histidinol dehydrogenase: hisD (CTT31_21105).
Step 10: L-Histidinal <=> L-Histidine. L-Histidinal + H2O + NAD+ <=> L-Histidine + NADH + H+ (R01163, EC 1.1.1.23). Catalysed by histidinol dehydrogenase: hisD.

[Reaction sequence 10]
Step 1: alpha-D-Glucose <=> alpha-D-Glucose 6-phosphate. ATP + alpha-D-Glucose <=> ADP + alpha-D-Glucose 6-phosphate (R01786, EC 2.7.1.2). Catalysed by glucokinase: glk (CTT31_07155); glucokinase: CTT31_17880.
Step 2: alpha-D-Glucose 6-phosphate <=> D-Fructose 6-phosphate. Reaction R13199 (CTT31_06770), as in step 9 of reaction sequence 6.
Step 3: D-Fructose 6-phosphate <=> D-Fructose 1,6-bisphosphate. ATP + D-Fructose 6-phosphate <=> ADP + D-Fructose 1,6-bisphosphate (R00756, EC 2.7.1.11). Catalysed by 6-phosphofructokinase 1: CTT31_14345.
Step 4: D-Fructose 1,6-bisphosphate <=> Glycerone phosphate + D-Glyceraldehyde 3-phosphate (R01068, EC 4.1.2.13). Catalysed by fructose-bisphosphate aldolase, class II: CTT31_15155.
Step 5: Glycerone phosphate <=> D-Glyceraldehyde 3-phosphate. D-Glyceraldehyde 3-phosphate <=> Glycerone phosphate (R01015, EC 5.3.1.1). Catalysed by triosephosphate isomerase (TIM): CTT31_10735.
Step 6: D-Glyceraldehyde 3-phosphate <=> 3-Phospho-D-glyceroyl phosphate. D-Glyceraldehyde 3-phosphate + Orthophosphate + NAD+ <=> 3-Phospho-D-glyceroyl phosphate + NADH + H+ (R01061, EC 1.2.1.12). Catalysed by glyceraldehyde 3-phosphate dehydrogenase (phosphorylating): gap (CTT31_07175), CTT31_07385.
Step 7: 3-Phospho-D-glyceroyl phosphate <=> 3-Phospho-D-glycerate. ATP + 3-Phospho-D-glycerate <=> ADP + 3-Phospho-D-glyceroyl phosphate (R01512, EC 2.7.2.3). Catalysed by phosphoglycerate kinase: pgk (CTT31_15160).
Step 8: 3-Phospho-D-glycerate <=> 2-Phospho-D-glycerate. 2-Phospho-D-glycerate <=> 3-Phospho-D-glycerate (R01518, EC 5.4.2.12). Catalysed by 2,3-bisphosphoglycerate-independent phosphoglycerate mutase: CTT31_15030.
Step 9: 2-Phospho-D-glycerate <=> Phosphoenolpyruvate. 2-Phospho-D-glycerate <=> Phosphoenolpyruvate + H2O (R00658, EC 4.2.1.11). Catalysed by enolase 1/2/3: CTT31_05640.
Step 10: Phosphoenolpyruvate <=> Pyruvate. ATP + Pyruvate <=> ADP + Phosphoenolpyruvate (R00200, EC 2.7.1.40). Catalysed by pyruvate kinase: pyk (CTT31_08480).

[Reaction sequence 11]
Step 1: L-Aspartate <=> 4-Phospho-L-aspartate. ATP + L-Aspartate <=> ADP + 4-Phospho-L-aspartate (R00480, EC 2.7.2.4). Catalysed by aspartate kinase: CTT31_07365, CTT31_13200; bifunctional aspartokinase / homoserine dehydrogenase 1: CTT31_13690; bifunctional aspartokinase / homoserine dehydrogenase 2: CTT31_01795.
Step 2: 4-Phospho-L-aspartate <=> L-Aspartate 4-semialdehyde. L-Aspartate 4-semialdehyde + Orthophosphate + NADP+ <=> 4-Phospho-L-aspartate + NADPH + H+ (R02291, EC 1.2.1.11). Catalysed by aspartate-semialdehyde dehydrogenase: CTT31_05565, asd (CTT31_21240).
Step 3: L-Aspartate 4-semialdehyde <=> (2S,4S)-4-Hydroxy-2,3,4,5-tetrahydrodipicolinate. L-Aspartate 4-semialdehyde + Pyruvate <=> (2S,4S)-4-Hydroxy-2,3,4,5-tetrahydrodipicolinate + H2O (R10147, EC 4.3.3.7). Catalysed by 4-hydroxy-tetrahydrodipicolinate synthase: CTT31_01290, CTT31_07555, CTT31_20285.
Step 4: (2S,4S)-4-Hydroxy-2,3,4,5-tetrahydrodipicolinate <=> 2,3,4,5-Tetrahydrodipicolinate. 2,3,4,5-Tetrahydrodipicolinate + NAD+ + H2O <=> (2S,4S)-4-Hydroxy-2,3,4,5-tetrahydrodipicolinate + NADH + H+ (R04198, EC 1.17.1.8). Catalysed by 4-hydroxy-tetrahydrodipicolinate reductase: CTT31_07040. Alternatively: 2,3,4,5-Tetrahydrodipicolinate + NADP+ + H2O <=> (2S,4S)-4-Hydroxy-2,3,4,5-tetrahydrodipicolinate + NADPH + H+ (R04199, EC 1.17.1.8). Catalysed by 4-hydroxy-tetrahydrodipicolinate reductase: CTT31_07040.
Step 5: 2,3,4,5-Tetrahydrodipicolinate <=> N-Succinyl-2-L-amino-6-oxoheptanedioate. Succinyl-CoA + 2,3,4,5-Tetrahydrodipicolinate + H2O <=> CoA + N-Succinyl-2-L-amino-6-oxoheptanedioate (R04365, EC 2.3.1.117). Catalysed by 2,3,4,5-tetrahydropyridine-2,6-dicarboxylate N-succinyltransferase: CTT31_01285, dapD (CTT31_11690).
Step 6: N-Succinyl-2-L-amino-6-oxoheptanedioate <=> N-Succinyl-LL-2,6-diaminoheptanedioate. N-Succinyl-LL-2,6-diaminoheptanedioate + 2-Oxoglutarate <=> N-Succinyl-2-L-amino-6-oxoheptanedioate + L-Glutamate (R04475, EC 2.6.1.17). Catalysed by acetylornithine/N-succinyldiaminopimelate aminotransferase: CTT31_01885, CTT31_20435.
Step 7: N-Succinyl-LL-2,6-diaminoheptanedioate <=> LL-2,6-Diaminoheptanedioate. N-Succinyl-LL-2,6-diaminoheptanedioate + H2O <=> Succinate + LL-2,6-Diaminoheptanedioate (R02734, EC 3.5.1.18). Catalysed by succinyl-diaminopimelate desuccinylase: CTT31_04615, CTT31_09630, CTT31_10585.
Step 8: LL-2,6-Diaminoheptanedioate <=> meso-2,6-Diaminoheptanedioate (R02735, EC 5.1.1.7). Catalysed by diaminopimelate epimerase: CTT31_00395.
Step 9: meso-2,6-Diaminoheptanedioate <=> L-Lysine. meso-2,6-Diaminoheptanedioate <=> L-Lysine + CO2 (R00451, EC 4.1.1.20). Catalysed by diaminopimelate decarboxylase: lysA (CTT31_00400), CTT31_01280, CTT31_11260.

[Reaction sequence 12 (genes listed for only part of it)]
Step 1: L-Aspartate <=> 4-Phospho-L-aspartate. Reaction R00480 (CTT31_07365, CTT31_13200, CTT31_13690, CTT31_01795), as in step 1 of reaction sequence 11.
Step 2: 4-Phospho-L-aspartate <=> L-Aspartate 4-semialdehyde. Reaction R02291 (CTT31_05565, asd), as in step 2 of reaction sequence 11.
Step 3: L-Aspartate 4-semialdehyde <=> L-Homoserine. L-Homoserine + NAD+ <=> L-Aspartate 4-semialdehyde + NADH + H+ (R01773, EC 1.1.1.3). Catalysed by bifunctional aspartokinase / homoserine dehydrogenase 1: CTT31_13690; bifunctional aspartokinase / homoserine dehydrogenase 2: CTT31_01795. Alternatively: L-Homoserine + NADP+ <=> L-Aspartate 4-semialdehyde + NADPH + H+ (R01775, EC 1.1.1.3). Catalysed by bifunctional aspartokinase / homoserine dehydrogenase 1: CTT31_13690; bifunctional aspartokinase / homoserine dehydrogenase 2: CTT31_01795.
Step 4: L-Homoserine <=> O-Succinyl-L-homoserine. Succinyl-CoA + L-Homoserine <=> CoA + O-Succinyl-L-homoserine (R01777, EC 2.3.1.46). Catalysed by homoserine O-acetyltransferase/O-succinyltransferase: CTT31_01215; homoserine O-succinyltransferase/O-acetyltransferase: CTT31_05300.
Step 5: O-Succinyl-L-homoserine <=> L-Cystathionine. O-Succinyl-L-homoserine + L-Cysteine <=> L-Cystathionine + Succinate (R03260, EC 2.5.1.48). Catalysed by cystathionine gamma-synthase: metB (CTT31_01790).
Step 6: From the product of step 3: L-Homoserine <=> O-Phospho-L-homoserine. ATP + L-Homoserine <=> ADP + O-Phospho-L-homoserine (R01771, EC 2.7.1.39). Catalysed by homoserine kinase: CTT31_13685.
Step 7: O-Phospho-L-homoserine <=> L-Cystathionine. Reaction R13363. No gene is listed for this step.
Step 8: L-Cystathionine <=> L-Homocysteine. L-Cystathionine + H2O <=> L-Homocysteine + Ammonia + Pyruvate (R01286, EC 4.4.1.13). Catalysed by cysteine-S-conjugate beta-lyase: CTT31_07245.
Step 9: L-Homocysteine <=> L-Methionine. 5-Methyltetrahydrofolate + L-Homocysteine <=> Tetrahydrofolate + L-Methionine (R00946, EC 2.1.1.13). Catalysed by 5-methyltetrahydrofolate--homocysteine methyltransferase: CTT31_05310. Alternatively: 5-Methyltetrahydropteroyltri-L-glutamate + L-Homocysteine <=> Tetrahydropteroyltri-L-glutamate + L-Methionine (R04405, EC 2.1.1.14). Catalysed by 5-methyltetrahydropteroyltriglutamate--homocysteine methyltransferase: CTT31_12545, CTT31_22910.

[Reaction sequence 13]
Step 1: Cob(II)yrinate a,c diamide <=> Adenosyl cobyrinate a,c diamide. 2 ATP + 2 Cob(II)yrinate a,c diamide + [Reduced NADPH---hemoprotein reductase] <=> 2 Triphosphate + 2 Adenosyl cobyrinate a,c diamide + [Oxidized NADPH---hemoprotein reductase] (R12184, EC 2.5.1.17). Catalysed by cob(I)alamin adenosyltransferase: cobO (CTT31_13800).
Step 2: Adenosyl cobyrinate a,c diamide <=> Adenosyl cobyrinate hexaamide. Adenosyl cobyrinate a,c diamide + 4 L-Glutamine + 4 ATP + 4 H2O <=> Adenosyl cobyrinate hexaamide + 4 L-Glutamate + 4 Orthophosphate + 4 ADP (R05225, EC 6.3.5.10). Catalysed by adenosylcobyric acid synthase: CTT31_13805.
Step 3: Adenosyl cobyrinate hexaamide <=> Adenosyl cobinamide. ATP + Adenosyl cobyrinate hexaamide + (R)-1-Aminopropan-2-ol <=> ADP + Orthophosphate + Adenosyl cobinamide (R07302, EC 6.3.1.10). Catalysed by adenosylcobinamide-phosphate synthase: CTT31_03655.
Step 4: Adenosyl cobinamide <=> Adenosyl cobinamide phosphate. Adenosyl cobinamide + ATP <=> Adenosyl cobinamide phosphate + ADP (R05221, EC 2.7.1.156). Catalysed by adenosylcobinamide kinase / adenosylcobinamide-phosphate guanylyltransferase: CTT31_13810. Alternatively: Adenosyl cobinamide + GTP <=> Adenosyl cobinamide phosphate + GDP (R06558, EC 2.7.1.156). Catalysed by adenosylcobinamide kinase / adenosylcobinamide-phosphate guanylyltransferase: CTT31_13810.
- Alternative to steps 3-4: Adenosyl cobyrinate hexaamide <=> Adenosyl cobinamide phosphate. Adenosyl cobyrinate hexaamide + D-1-Aminopropan-2-ol O-phosphate + ATP <=> Adenosyl cobinamide phosphate + ADP + Orthophosphate (R06529, EC 6.3.1.10). Catalysed by adenosylcobinamide-phosphate synthase: CTT31_03655.
Step 5: Adenosyl cobinamide phosphate <=> Adenosine-GDP-cobinamide. Adenosyl cobinamide phosphate + GTP <=> Adenosine-GDP-cobinamide + Diphosphate (R05222, EC 2.7.7.62). Catalysed by adenosylcobinamide kinase / adenosylcobinamide-phosphate guanylyltransferase: CTT31_13810.
Step 6: New starting compound: Dimethylbenzimidazole <=> N1-(5-Phospho-alpha-D-ribosyl)-5,6-dimethylbenzimidazole. Nicotinate D-ribonucleotide + Dimethylbenzimidazole <=> Nicotinate + N1-(5-Phospho-alpha-D-ribosyl)-5,6-dimethylbenzimidazole + H+ (R04148, EC 2.4.2.21). Catalysed by nicotinate-nucleotide--dimethylbenzimidazole phosphoribosyltransferase: cobT (CTT31_13820).
Step 7: N1-(5-Phospho-alpha-D-ribosyl)-5,6-dimethylbenzimidazole <=> alpha-Ribazole. N1-(5-Phospho-alpha-D-ribosyl)-5,6-dimethylbenzimidazole + H2O <=> alpha-Ribazole + Orthophosphate (R04594, EC 3.1.3.73). Catalysed by alpha-ribazole phosphatase: CTT31_13835.
Step 8: Adenosine-GDP-cobinamide + alpha-Ribazole <=> Cobamide coenzyme. Cobamide coenzyme + GMP <=> Adenosine-GDP-cobinamide + alpha-Ribazole (R05223, EC 2.7.8.26). Catalysed by adenosylcobinamide-GDP ribazoletransferase: CTT31_13815.

[Reaction sequence 14]
Step 1: GTP <=> 2,5-Diamino-6-(5-phospho-D-ribosylamino)pyrimidin-4(3H)-one. GTP + 4 H2O <=> Formate + 2,5-Diamino-6-(5-phospho-D-ribosylamino)pyrimidin-4(3H)-one + 2 Orthophosphate (R00425, EC 3.5.4.25). Catalysed by GTP cyclohydrolase II: CTT31_13220; 3,4-dihydroxy 2-butanone 4-phosphate synthase / GTP cyclohydrolase II: ribB (CTT31_13655).
Step 2: 2,5-Diamino-6-(5-phospho-D-ribosylamino)pyrimidin-4(3H)-one <=> 5-Amino-6-(5'-phosphoribosylamino)uracil. 2,5-Diamino-6-(5-phospho-D-ribosylamino)pyrimidin-4(3H)-one + H2O <=> 5-Amino-6-(5'-phosphoribosylamino)uracil + Ammonia (R03459, EC 3.5.4.26). Catalysed by diaminohydroxyphosphoribosylaminopyrimidine deaminase / 5-amino-6-(5-phosphoribosylamino)uracil reductase: ribD (CTT31_13665).
Step 3: 5-Amino-6-(5'-phosphoribosylamino)uracil <=> 5-Amino-6-(5'-phospho-D-ribitylamino)uracil. 5-Amino-6-(5'-phospho-D-ribitylamino)uracil + NADP+ <=> 5-Amino-6-(5'-phosphoribosylamino)uracil + NADPH + H+ (R03458, EC 1.1.1.193). Catalysed by diaminohydroxyphosphoribosylaminopyrimidine deaminase / 5-amino-6-(5-phosphoribosylamino)uracil reductase: ribD.
Step 4: 5-Amino-6-(5'-phospho-D-ribitylamino)uracil <=> 5-Amino-6-(1-D-ribitylamino)uracil. 5-Amino-6-(5'-phospho-D-ribitylamino)uracil + H2O <=> 5-Amino-6-(1-D-ribitylamino)uracil + Orthophosphate (R07280, EC 3.1.3.104). Catalysed by FMN hydrolase / 5-amino-6-(5-phospho-D-ribitylamino)uracil phosphatase: CTT31_00380.
Step 5: New starting compound: D-Ribulose 5-phosphate <=> L-3,4-Dihydroxybutan-2-one 4-phosphate. D-Ribulose 5-phosphate <=> L-3,4-Dihydroxybutan-2-one 4-phosphate + Formate (R07281, EC 4.1.99.12). Catalysed by 3,4-dihydroxy 2-butanone 4-phosphate synthase / GTP cyclohydrolase II: ribB.
Step 6: 5-Amino-6-(1-D-ribitylamino)uracil + L-3,4-Dihydroxybutan-2-one 4-phosphate <=> 6,7-Dimethyl-8-(D-ribityl)lumazine. 5-Amino-6-(1-D-ribitylamino)uracil + L-3,4-Dihydroxybutan-2-one 4-phosphate <=> 6,7-Dimethyl-8-(D-ribityl)lumazine + 2 H2O + Orthophosphate (R04457, EC 2.5.1.78). Catalysed by 6,7-dimethyl-8-ribityllumazine synthase: CTT31_13650.
Step 7: 6,7-Dimethyl-8-(D-ribityl)lumazine <=> Riboflavin. 2 6,7-Dimethyl-8-(D-ribityl)lumazine <=> Riboflavin + 5-Amino-6-(1-D-ribitylamino)uracil (R00066, EC 2.5.1.9). Catalysed by riboflavin synthase: CTT31_08025, CTT31_13660.
Step 8: Riboflavin <=> FMN. ATP + Riboflavin <=> ADP + FMN (R00549, EC 2.7.1.26). Catalysed by riboflavin kinase / FMN adenylyltransferase: CTT31_12320.
Step 9: FMN <=> FAD. ATP + FMN <=> Diphosphate + FAD (R00161, EC 2.7.7.2). Catalysed by riboflavin kinase / FMN adenylyltransferase: CTT31_12320.

[Reaction sequence 15]
Step 1: L-Leucine <=> 4-Methyl-2-oxopentanoate. L-Leucine + 2-Oxoglutarate <=> 4-Methyl-2-oxopentanoate + L-Glutamate (R01090, EC 2.6.1.42). Catalysed by branched-chain amino acid aminotransferase: CTT31_01325, CTT31_07295.
Step 2: 4-Methyl-2-oxopentanoate + Enzyme N6-(lipoyl)lysine => [Dihydrolipoyllysine-residue (2-methylpropanoyl)transferase] S-(3-methylbutanoyl)dihydrolipoyllysine. 4-Methyl-2-oxopentanoate + Thiamin diphosphate <=> 3-Methyl-1-hydroxybutyl-ThPP + CO2 (R07601, EC 1.2.4.4). Catalysed by 2-oxoisovalerate dehydrogenase E1 component subunit alpha: CTT31_09280; 2-oxoisovalerate dehydrogenase E1 component subunit beta: CTT31_09275. Then: 3-Methyl-1-hydroxybutyl-ThPP + Enzyme N6-(lipoyl)lysine <=> [Dihydrolipoyllysine-residue (2-methylpropanoyl)transferase] S-(3-methylbutanoyl)dihydrolipoyllysine + Thiamin diphosphate (R07602, EC 1.2.4.4). Catalysed by 2-oxoisovalerate dehydrogenase E1 component subunit alpha: CTT31_09280; 2-oxoisovalerate dehydrogenase E1 component subunit beta: CTT31_09275.
Step 3: [Dihydrolipoyllysine-residue (2-methylpropanoyl)transferase] S-(3-methylbutanoyl)dihydrolipoyllysine <=> 3-Methylbutanoyl-CoA + Enzyme N6-(dihydrolipoyl)lysine. 3-Methylbutanoyl-CoA + Enzyme N6-(dihydrolipoyl)lysine <=> CoA + [Dihydrolipoyllysine-residue (2-methylpropanoyl)transferase] S-(3-methylbutanoyl)dihydrolipoyllysine (R04097, EC 2.3.1.168). Catalysed by 2-oxoisovalerate dehydrogenase E2 component (dihydrolipoyl transacylase): CTT31_09270.
Step 4: Enzyme N6-(dihydrolipoyl)lysine <=> Enzyme N6-(lipoyl)lysine. Reaction R07618 (lpdA, CTT31_21930), as in step 6 of reaction sequence 4.
Step 5: From the product of step 3: 3-Methylbutanoyl-CoA <=> 3-Methylcrotonyl-CoA. 3-Methylbutanoyl-CoA + FAD <=> 3-Methylcrotonyl-CoA + FADH2 (R04095, EC 1.3.8.4). Catalysed by isovaleryl-CoA dehydrogenase: CTT31_09910.
Step 6: 3-Methylcrotonyl-CoA <=> 3-Methylglutaconyl-CoA. ATP + 3-Methylcrotonyl-CoA + HCO3- <=> ADP + Orthophosphate + 3-Methylglutaconyl-CoA (R04138, EC 6.4.1.4). Catalysed by 3-methylcrotonyl-CoA carboxylase alpha subunit: CTT31_09925; 3-methylcrotonyl-CoA carboxylase beta subunit: CTT31_09915.
Step 7: 3-Methylglutaconyl-CoA <=> (S)-3-Hydroxy-3-methylglutaryl-CoA. (S)-3-Hydroxy-3-methylglutaryl-CoA <=> 3-Methylglutaconyl-CoA + H2O (R02085, EC 4.2.1.18). Catalysed by methylglutaconyl-CoA hydratase: CTT31_09920.
Step 8: (S)-3-Hydroxy-3-methylglutaryl-CoA <=> Acetoacetate. (S)-3-Hydroxy-3-methylglutaryl-CoA <=> Acetyl-CoA + Acetoacetate (R01360, EC 4.1.3.4). Catalysed by hydroxymethylglutaryl-CoA lyase: CTT31_09930.

[Reaction sequence 16]
Step 1: Chorismate <=> 4-Hydroxybenzoate. 4-Hydroxybenzoate + Pyruvate <=> Chorismate (R01302, EC 4.1.3.40). Catalysed by chorismate lyase: CTT31_14705.
Step 2: 4-Hydroxybenzoate + all-trans-Polyprenyl diphosphate <=> 4-Hydroxy-3-polyprenylbenzoate. all-trans-Polyprenyl diphosphate + 4-Hydroxybenzoate <=> 4-Hydroxy-3-polyprenylbenzoate + Diphosphate (R05000, EC 2.5.1.39). Catalysed by 4-hydroxybenzoate polyprenyltransferase: ubiA (CTT31_14700).
Step 3: 4-Hydroxy-3-polyprenylbenzoate <=> 2-Polyprenylphenol. 2-Polyprenylphenol + CO2 <=> 4-Hydroxy-3-polyprenylbenzoate (R04985, EC 4.1.1.98). Catalysed by 4-hydroxy-3-polyprenylbenzoate decarboxylase: CTT31_00455; flavin prenyltransferase: CTT31_02910.
Step 4: 2-Polyprenylphenol <=> 2-Polyprenyl-6-hydroxyphenol. 2-Polyprenylphenol + NADPH + H+ + Oxygen <=> 2-Polyprenyl-6-hydroxyphenol + NADP+ + H2O (R08768, EC 1.14.13.240). Catalysed by 2-polyprenylphenol 6-hydroxylase: CTT31_04050.
Step 5: 2-Polyprenyl-6-hydroxyphenol <=> 2-Polyprenyl-6-methoxyphenol. 2-Polyprenyl-6-hydroxyphenol + S-Adenosyl-L-methionine <=> 2-Polyprenyl-6-methoxyphenol + S-Adenosyl-L-homocysteine (R08769, EC 2.1.1.222). Catalysed by 2-polyprenyl-6-hydroxyphenyl methylase / 3-demethylubiquinone-9 3-methyltransferase: CTT31_08560.
Step 6: 2-Polyprenyl-6-methoxyphenol <=> 2-Methoxy-6-all-trans-polyprenyl-1,4-benzoquinol. 2-Polyprenyl-6-methoxyphenol + Oxygen <=> 2-Methoxy-6-all-trans-polyprenyl-1,4-benzoquinol + H2O (R12658, EC 1.14.13.-). Catalysed by 2-octaprenyl-6-methoxyphenol hydroxylase: CTT31_04045.
Step 7: 2-Methoxy-6-all-trans-polyprenyl-1,4-benzoquinol <=> 5-Methoxy-2-methyl-3-(all-trans-polyprenyl)benzene-1,4-diol. S-Adenosyl-L-methionine + 2-Methoxy-6-all-trans-polyprenyl-1,4-benzoquinol <=> S-Adenosyl-L-homocysteine + 5-Methoxy-2-methyl-3-(all-trans-polyprenyl)benzene-1,4-diol (R09737, EC 2.1.1.201). Catalysed by demethylmenaquinone methyltransferase / 2-methoxy-6-polyprenyl-1,4-benzoquinol methylase: CTT31_17310.
Step 8: 5-Methoxy-2-methyl-3-(all-trans-polyprenyl)benzene-1,4-diol <=> 3-Demethylubiquinol. 5-Methoxy-2-methyl-3-(all-trans-polyprenyl)benzene-1,4-diol + Reduced acceptor + Oxygen <=> 3-Demethylubiquinol + Acceptor + H2O (R12067, EC 1.14.99.60). Catalysed by 3-demethoxyubiquinol 3-hydroxylase: CTT31_03820.
Step 9: 3-Demethylubiquinol <=> Ubiquinol. S-Adenosyl-L-methionine + 3-Demethylubiquinol <=> S-Adenosyl-L-homocysteine + Ubiquinol (R12657, EC 2.1.1.64). Catalysed by 2-polyprenyl-6-hydroxyphenyl methylase / 3-demethylubiquinone-9 3-methyltransferase: CTT31_08560.

[Reaction sequence 17]
Step 1: ADP <=> dADP. dADP + Thioredoxin disulfide + H2O <=> Thioredoxin + ADP (R02017, EC 1.17.4.1). Catalysed by ribonucleoside-diphosphate reductase alpha chain: CTT31_08550; ribonucleoside-diphosphate reductase beta chain: CTT31_08545.
Step 2: dADP <=> dATP. ATP + dADP <=> ADP + dATP (R01137, EC 2.7.4.6). Catalysed by nucleoside-diphosphate kinase: CTT31_03060.
Step 3: New starting compound: GDP <=> dGDP. dGDP + Thioredoxin disulfide + H2O <=> GDP + Thioredoxin (R02019, EC 1.17.4.1). Catalysed by ribonucleoside-diphosphate reductase alpha chain: CTT31_08550; ribonucleoside-diphosphate reductase beta chain: CTT31_08545.
Step 4: dGDP <=> dGTP. ATP + dGDP <=> ADP + dGTP (R01857, EC 2.7.4.6). Catalysed by nucleoside-diphosphate kinase: CTT31_03060.
Step 5: New starting compound: CDP <=> dCDP. dCDP + Thioredoxin disulfide + H2O <=> Thioredoxin + CDP (R02024, EC 1.17.4.1). Catalysed by ribonucleoside-diphosphate reductase alpha chain: CTT31_08550; ribonucleoside-diphosphate reductase beta chain: CTT31_08545.
Step 6: dCDP <=> dCTP. ATP + dCDP <=> ADP + dCTP (R02326, EC 2.7.4.6). Catalysed by nucleoside-diphosphate kinase: CTT31_03060.
Step 7: New starting compound: UDP <=> dUDP. dUDP + Thioredoxin disulfide + H2O <=> Thioredoxin + UDP (R02018, EC 1.17.4.1). Catalysed by ribonucleoside-diphosphate reductase alpha chain: CTT31_08550; ribonucleoside-diphosphate reductase beta chain: CTT31_08545.
Step 8: dUDP <=> dUTP. ATP + dUDP <=> ADP + dUTP (R02331, EC 2.7.4.6). Catalysed by nucleoside-diphosphate kinase: CTT31_03060.

[Reaction sequence 18]
Step 1: Oxaloacetate <=> Phosphoenolpyruvate. ATP + Oxaloacetate <=> ADP + Phosphoenolpyruvate + CO2 (R00341, EC 4.1.1.49). Catalysed by phosphoenolpyruvate carboxykinase (ATP): CTT31_16765.

Name of this pathway: Metabolic pathways - Pseudoalteromonas maricaloris SCSIO 43202
KEGG pathway pfli01100
